Gut microbiome atlas model msp_0072: Chloroalkane and chloroalkene degradation
Organism: Roseburia inulinivorans (metagenomic species pangenome msp_0072)
8 reactions.
The model file names no subsystems; reactions are grouped by the subsystem or pathway that their identifiers have in BiGG, VMH, KEGG or MetaCyc, so a group may be only a fragment of its pathway.

1. 1,2-Dichloroethane halidohydrolase (rxn03596), EC 3.8.1.5
   H2O + Dutch liquid ⇌ H+ + Cl- + 2-Chloroethanol  (cytosol)

2. trans-1,3-Dichloropropene chlorohydrolase (rxn03668), EC 3.8.1.5
   H2O + trans-1,3-Dichloropropene ⇌ H+ + Cl- + trans-3-Chloro-2-propene-1-ol  (cytosol)

3. cis-1,3-Dichloropropene chlorohydrolase (rxn03669), EC 3.8.1.5
   H2O + cis-1,3-Dichloropropene ⇌ H+ + Cl- + cis-3-Chloro-2-propene-1-ol  (cytosol)

4. cis-3-Chloro-2-propene-1-ol:NAD+ oxidoreductase (rxn14089), EC 1.1.1.1
   NAD + cis-3-Chloro-2-propene-1-ol ⇌ NADH + H+ + cis-3-Chloroallyl aldehyde  (cytosol)

5. rxn06890, EC 1.2.1.3
   H2O + cis-3-Chloroallyl aldehyde → 3 H+ + cis-3-Chloroacrylic acid  (cytosol)

6. trans-3-Chloro-2-propene-1-ol:NAD+ oxidoreductase (rxn14054), EC 1.1.1.1
   NAD + trans-3-Chloro-2-propene-1-ol ⇌ NADH + H+ + 3-Chloroallyl aldehyde  (cytosol)

7. rxn03552, EC 1.2.1.3
   H2O + 3-Chloroallyl aldehyde → 3 H+ + trans-3-Chloroacrylic acid  (cytosol)

8. Chloroacetaldehyde:NAD+ oxidoreductase (rxn03598), EC 1.2.1.3
   H2O + NAD + 2-Chloroethanal → NADH + 2 H+ + Chloroacetic acid  (cytosol)